SRR9221926.asm1 (Gibbons-Lab/2021_microbiome_course_data): Lipid Metabolism
Organism: an organism or community that the file does not name
3 reactions and 1 gene.
The model file names no subsystems; reactions are grouped by the subsystem or pathway that their identifiers have in BiGG, VMH, KEGG or MetaCyc, so a group may be only a fragment of its pathway.

1. Transport by Glut-5 Transporter into Extracellular Space
   D-Glucarate [extracellular space] <-> D-Glucarate [cytosol]

2. Glycerate kinase
   ATP + (R)-Glycerate -> 3-Phospho-D-glycerate + ADP + H+  (cytosol)

3. NAD diphosphatase, peroxisomal
   H2O + NAD+ <-> AMP + NMN + 2 H+  (cytosol)
   Genes: k141_623_381